AGORA 1.03 Lactobacillus animalis KCTC 3501: Cholesterol metabolism
Organism: Lactobacillus animalis KCTC 3501
4 reactions and 3 genes.

1. Dimethylallyltranstransferase (DMATT), EC 2.5.1.1
   Dimethylallyl diphosphate + Isopentenyl diphosphate -> Geranyl diphosphate + Diphosphate  (cytosol)
   Genes: (g.3735.peg.1333) and (g.3735.peg.1333) and (g.3735.peg.1333)

2. Geranyltranstransferase (GRTT), EC 2.5.1.10
   Geranyl diphosphate + Isopentenyl diphosphate -> Farnesyl diphosphate + Diphosphate  (cytosol)
   Genes: ((g.3735.peg.1333) and (g.3735.peg.1333) and (g.3735.peg.1333)) or ((g.3735.peg.1333))

3. Farnesyltranstransferase (FRTT), EC 2.5.1.29
   Farnesyl diphosphate + Isopentenyl diphosphate -> 2-trans,6-trans,10-trans-geranylgeranyl diphosphate(3-) + Diphosphate  (cytosol)
   Genes: ((g.3735.peg.1333)) or ((g.3735.peg.1542))

4. Farnesyltranstransferase (Trans, Trans, Cis-Geranylgeranyl Diphosphate-Generating) (FT), EC 2.5.1.-
   Farnesyl diphosphate + Isopentenyl diphosphate -> Diphosphate + trans,trans,cis-Geranylgeranyl diphosphate  (cytosol)
   Genes: g.3735.peg.369